Organism: Saccharomyces cerevisiae S288C
Source: YMDB

## Proteins
Probable 1-acyl-sn-glycerol-3-phosphate acyltransferase (SLC1, YDL052C, P33333); Glycerol-3-phosphate O-acyltransferase 1 (GPT1, YBL011W, P32784); Glycerol-3-phosphate O-acyltransferase 2 (GPT2, YKR067W, P36148); Lysophospholipid acyltransferase (ALE1, YOR175C, Q08548); CDP-diacylglycerol--glycerol-3-phosphate 3-phosphatidyltransferase (PGS1, YCL004W, P25578); Phosphatidate cytidylyltransferase (CDS1, YBR029C, P38221); Cardiolipin synthase (CRD1, YDL142C, Q07560); Lipase 5 (TGL5, YOR081C, Q12043); Lipase 4 (TGL4, YKR089C, P36165); Phosphatidylglycerophosphatase GEP4, mitochondrial (GEP4, YHR100C, P38812); Taz1p (N1NWI7); Cld1p (N1P9W4); Mitochondrial distribution and morphology protein 35 (MDM35, YKL053C-A, O60200); Mitochondrial distribution and morphology protein 10 (MDM10, YAL010C, P18409); Maintenance of mitochondrial morphology protein 1 (MMM1, YLL006W, P41800); Mitochondrial distribution and morphology protein 34 (MDM34, YGL219C, P53083); Phosphatidate cytidylyltransferase, mitochondrial (TAM41, YGR046W, P53230); Protein UPS1, mitochondrial (UPS1, YLR193C, Q05776); Lysophosphatidic acid:oleoyl-CoA acyltransferase 1 (LOA1, YPR139C, Q06508); Mitochondrial distribution and morphology protein 12 (MDM12, YOL009C, Q92328)

## Metabolites
Coenzyme A; Glycerol 3-phosphate; Pyrophosphate; LPA(16:0/0:0); Cytidine triphosphate; Palmityl-CoA; Dihydroxyacetone phosphate; Cytidine monophosphate; NADPH; NADP; hexadec-2-enoyl-CoA; palmitoyl-CoA; hydron; water; phosphate; PA(16:0/16:1(9Z)); CL(14:1(11Z)/16:0/18:0/22:1(9Z)); 1-MLCL(0:0/16:0/16:0/16:0); 2-MLCL(16:0/16:0/16:0/0:0); CDP-DG(14:1(11Z)/16:0); CDP-DG(18:0/22:1(9Z)); PA(14:1(11Z)/16:0); PGP(14:1(11Z)/16:0); PG(14:1(11Z)/16:0); Glycerone phosphate

## Reactions of these enzymes among the pathway's metabolites
1. PA(14:1(11Z)/16:0) + Hydrogen Ion + Cytidine triphosphate => Pyrophosphate + CDP-DG(14:1(11Z)/16:0); enzyme: Phosphatidate cytidylyltransferase (CDS1), Phosphatidate cytidylyltransferase, mitochondrial (TAM41)
2. CDP-DG(14:1(11Z)/16:0) + Glycerol 3-phosphate => PGP(14:1(11Z)/16:0) + Hydrogen Ion + Cytidine monophosphate; enzyme: CDP-diacylglycerol--glycerol-3-phosphate 3-phosphatidyltransferase (PGS1)
3. PGP(14:1(11Z)/16:0) + Water => Phosphate + PG(14:1(11Z)/16:0); enzyme: Phosphatidylglycerophosphatase GEP4, mitochondrial (GEP4)
4. PG(14:1(11Z)/16:0) + CDP-DG(18:0/22:1(9Z)) => Cytidine monophosphate + Hydrogen Ion + CL(14:1(11Z)/16:0/18:0/22:1(9Z)); enzyme: Cardiolipin synthase (CRD1)
5. CL(14:1(11Z)/16:0/18:0/22:1(9Z)) => 1-MLCL(0:0/16:0/16:0/16:0); enzyme: Cld1p (N1P9W4)
6. 2-MLCL(16:0/16:0/16:0/0:0) => CL(14:1(11Z)/16:0/18:0/22:1(9Z)); enzyme: Taz1p (N1NWI7)

Pathway: Cardiolipin Biosynthesis CL(14:1(11Z)/16:0/18:0/22:1(9Z)) (PW010023)